A KEGG organism pathway
Organism: Trichoderma asperellum (Eukaryotes > Fungi > Ascomycetes > Sordariomycetes) (part 2 of 3)
The steps and any description are KEGG's general ones. This genome's genes are matched to them by orthology.

[Reaction sequence 20]
Step 2: Prephenate => L-Arogenate. Oxaloacetate + L-Arogenate <=> L-Aspartate + Prephenate (R01731, EC 2.6.1.78). Catalysed by bifunctional aspartate aminotransferase and glutamate/aspartate-prephenate aminotransferase: TrAFT101_009415. Alternatively: L-Arogenate + 2-Oxoglutarate <=> Prephenate + L-Glutamate (R07276, EC 2.6.1.79). Catalysed by bifunctional aspartate aminotransferase and glutamate/aspartate-prephenate aminotransferase: TrAFT101_009415.
Step 3: L-Arogenate <=> L-Phenylalanine. L-Arogenate <=> L-Phenylalanine + H2O + CO2 (R00691, EC 4.2.1.51). Catalysed by prephenate dehydratase: TrAFT101_010332.

[Reaction sequence 21 (genes listed for only part of it)]
Step 1: (R)-Mevalonate <=> Mevalonyl-CoA (R13751). Catalysed by mevalonyl-CoA ligase: TrAFT101_010144 (36608352), TrAFT101_008026 (36608816).
Step 2: Mevalonyl-CoA => Anhydromevalonyl-CoA. Reaction R13752. No gene is listed for this step.
Step 3: New starting compound: L-Ornithine => N5-Hydroxy-L-ornithine. L-Ornithine + NADH + H+ + Oxygen <=> N5-Hydroxy-L-ornithine + NAD+ + H2O (R10790, EC 1.14.13.196). Catalysed by L-ornithine N5-monooxygenase: SID1. Alternatively: Reaction R10789 (SID1), as in step 1 of reaction sequence 13.
Step 4: Anhydromevalonyl-CoA + N5-Hydroxy-L-ornithine => N5-Anhydromevalonyl-N5-hydroxy-L-ornithine. N5-Hydroxy-L-ornithine + Anhydromevalonyl-CoA <=> N5-Anhydromevalonyl-N5-hydroxy-L-ornithine + CoA (R13753, EC 2.3.1.-). Catalysed by N5-hydroxy-L-ornithine N5-transacylase: SAT14 (36614989).
Step 5: N5-Anhydromevalonyl-N5-hydroxy-L-ornithine => Fusarinine C. 3 N5-Anhydromevalonyl-N5-hydroxy-L-ornithine <=> Fusarinine C (R13754). Catalysed by fusarinine C synthase: TrAFT101_010145 (36610795).

[Reaction sequence 22 (genes listed for only part of it)]
Step 1: Lycopene <=> 3,4-Dehydrolycopene. Reaction R07518. No gene is listed for this step.
Step 2: 3,4-Dehydrolycopene <=> Torulene. Reaction R10508. No gene is listed for this step.
Step 3: Torulene <=> 4'-Apo-beta,psi-caroten-4'-al. Torulene + Oxygen <=> 4'-Apo-beta,psi-caroten-4'-al + 3-Methyl-2-butenal (R09782, EC 1.13.11.59). Catalysed by torulene dioxygenase: TrAFT101_002397 (36617796).
Step 4: 4'-Apo-beta,psi-caroten-4'-al <=> Neurosporaxanthin. 4'-Apo-beta,psi-caroten-4'-al + NAD+ + H2O <=> Neurosporaxanthin + NADH + H+ (R09783, EC 1.2.1.82). Catalysed by beta-apo-4'-carotenal oxygenase: TrAFT101_006910 (36608927).

[Further reactions]
Cycloartenol <=> 24-Methylidenecycloartanol. Cycloartenol + S-Adenosyl-L-methionine <=> 24-Methylidenecycloartanol + S-Adenosyl-L-homocysteine (R07481, EC 2.1.1.41). Catalysed by sterol 24-C-methyltransferase: ERG6_3, ERG6_1.
Obtusifoliol <=> 4alpha-Methyl-5alpha-ergosta-8,14,24(28)-trien-3beta-ol. Obtusifoliol + 3 [Reduced NADPH---hemoprotein reductase] + 3 Oxygen <=> 4alpha-Methyl-5alpha-ergosta-8,14,24(28)-trien-3beta-ol + Formate + 3 [Oxidized NADPH---hemoprotein reductase] + 4 H2O (R05731, EC 1.14.14.154). Catalysed by sterol 14alpha-demethylase: CYP51.
4alpha-Methyl-5alpha-ergosta-8,14,24(28)-trien-3beta-ol <=> 4alpha-Methylfecosterol. 4alpha-Methyl-5alpha-ergosta-8,14,24(28)-trien-3beta-ol + NADPH + H+ <=> 4alpha-Methylfecosterol + NADP+ (R07483, EC 1.3.1.70). Catalysed by Delta14-sterol reductase: DELTA(14)STEROL, TrAFT101_004462.
4alpha-Methylfecosterol <=> 24-Methylenelophenol (R07484, EC 5.3.3.5). Catalysed by cholestenol Delta-isomerase: TrAFT101_002776 (36607690), TrAFT101_010325 (36619425).
Delta7-Avenasterol <=> 5-Dehydroavenasterol. Delta7-Avenasterol + 2 Ferrocytochrome b5 + Oxygen + 2 H+ <=> 5-Dehydroavenasterol + 2 Ferricytochrome b5 + 2 H2O (R07486, EC 1.14.19.20). Catalysed by Delta7-sterol 5-desaturase: TrAFT101_011449.
Versiconal hemiacetal acetate <=> Versiconal. Versiconal hemiacetal acetate + H2O <=> Versiconal + Acetate (R10401, EC 3.1.1.94). Catalysed by versiconal hemiacetal acetate esterase: TrAFT101_002308 (36611238).
3-Oxo-OPC8-CoA <=> OPC6-CoA. OPC6-CoA + Acetyl-CoA <=> CoA + 3-Oxo-OPC8-CoA (R07891, EC 2.3.1.16). Catalysed by acetyl-CoA acyltransferase 1: ACAA1A, TrAFT101_007742, TrAFT101_002916, TrAFT101_006741.
3-Oxo-OPC6-CoA <=> OPC4-CoA. OPC4-CoA + Acetyl-CoA <=> CoA + 3-Oxo-OPC6-CoA (R07895, EC 2.3.1.16). Catalysed by acetyl-CoA acyltransferase 1: ACAA1A, TrAFT101_007742, TrAFT101_002916, TrAFT101_006741.
3-Oxo-OPC4-CoA <=> (+)-7-Isojasmonic acid CoA. (+)-7-Isojasmonic acid CoA + Acetyl-CoA <=> CoA + 3-Oxo-OPC4-CoA (R07899, EC 2.3.1.16). Catalysed by acetyl-CoA acyltransferase 1: ACAA1A, TrAFT101_007742, TrAFT101_002916, TrAFT101_006741.
Geranylgeranyl diphosphate <=> ent-Copalyl diphosphate (R02068, EC 5.5.1.13). Catalysed by ent-copalyl diphosphate/ent-kaurene synthase: TrAFT101_010790 (36612063).
ent-Copalyl diphosphate <=> ent-Kaurene. ent-Copalyl diphosphate <=> ent-Kaurene + Diphosphate (R05092, EC 4.2.3.19). Catalysed by ent-copalyl diphosphate/ent-kaurene synthase: TrAFT101_010790.
ent-Kaurene <=> Kaur-16-en-18-ol. ent-Kaurene + [Reduced NADPH---hemoprotein reductase] + Oxygen <=> Kaur-16-en-18-ol + [Oxidized NADPH---hemoprotein reductase] + H2O (R06291, EC 1.14.14.86). Catalysed by ent-kaurene oxidase: TrAFT101_010788 (36611072), TrAFT101_009131 (36615435).
Kaur-16-en-18-ol <=> Kaur-16-en-18-al. Kaur-16-en-18-ol + [Reduced NADPH---hemoprotein reductase] + Oxygen <=> Kaur-16-en-18-al + [Oxidized NADPH---hemoprotein reductase] + 2 H2O (R06292, EC 1.14.14.86). Catalysed by ent-kaurene oxidase: TrAFT101_010788, TrAFT101_009131.
Kaur-16-en-18-al <=> Kaur-16-en-18-oic acid. Kaur-16-en-18-al + [Reduced NADPH---hemoprotein reductase] + Oxygen <=> Kaur-16-en-18-oic acid + [Oxidized NADPH---hemoprotein reductase] + H2O (R06293, EC 1.14.14.86). Catalysed by ent-kaurene oxidase: TrAFT101_010788, TrAFT101_009131.
trans-Anhydromevalonate 5-phosphate <=> Isopentenyl phosphate. trans-Anhydromevalonate 5-phosphate <=> Isopentenyl phosphate + CO2 (R12895, EC 4.1.1.126). Catalysed by flavin prenyltransferase: PAD1 (36618135).
4-Hydroxybenzoate + all-trans-Polyprenyl diphosphate <=> 4-Hydroxy-3-polyprenylbenzoate. all-trans-Polyprenyl diphosphate + 4-Hydroxybenzoate <=> 4-Hydroxy-3-polyprenylbenzoate + Diphosphate (R05000, EC 2.5.1.39). Catalysed by 4-hydroxybenzoate polyprenyltransferase: TrAFT101_007464 (36618354).
4-Hydroxy-3-polyprenylbenzoate <=> 2-Polyprenylphenol. 2-Polyprenylphenol + CO2 <=> 4-Hydroxy-3-polyprenylbenzoate (R04985, EC 4.1.1.98). Catalysed by flavin prenyltransferase: PAD1.
2-Methoxy-6-all-trans-polyprenyl-1,4-benzoquinol <=> 5-Methoxy-2-methyl-3-(all-trans-polyprenyl)benzene-1,4-diol. S-Adenosyl-L-methionine + 2-Methoxy-6-all-trans-polyprenyl-1,4-benzoquinol <=> S-Adenosyl-L-homocysteine + 5-Methoxy-2-methyl-3-(all-trans-polyprenyl)benzene-1,4-diol (R09737, EC 2.1.1.201). Catalysed by 2-methoxy-6-polyprenyl-1,4-benzoquinol methylase: TrAFT101_003345 (36611545).
Tryprostatin B <=> 6-Hydroxytryprostatin B. Tryprostatin B + [Reduced NADPH---hemoprotein reductase] + Oxygen <=> 6-Hydroxytryprostatin B + [Oxidized NADPH---hemoprotein reductase] + H2O (R10321, EC 1.14.14.118). Catalysed by tryprostatin B 6-hydroxylase: TrAFT101_002547 (36610641).
D-Fructose 6-phosphate <=> D-Mannose 6-phosphate. D-Mannose 6-phosphate <=> D-Fructose 6-phosphate (R00772, EC 5.3.1.8). Catalysed by mannose-6-phosphate isomerase: TrAFT101_003863 (36607132), TrAFT101_006329 (90966698).
D-Mannose 6-phosphate <=> D-Mannose 1-phosphate (R01818, EC 5.4.2.8). Catalysed by phosphomannomutase: PMM1 (36610566).
D-Mannose 1-phosphate <=> GDP-mannose. GTP + D-Mannose 1-phosphate <=> Diphosphate + GDP-mannose (R00885, EC 2.7.7.13). Catalysed by mannose-1-phosphate guanylyltransferase: TrAFT101_006528 (36616820), MPG1 (36617821); mannose-1-phosphate guanylyltransferase: TrAFT101_007895 (36614282).
5-Dehydro-6-demethoxy-6-hydroxyfumagillol <=> 5-Dehydrofumagillol. S-Adenosyl-L-methionine + 5-Dehydro-6-demethoxy-6-hydroxyfumagillol <=> S-Adenosyl-L-homocysteine + 5-Dehydrofumagillol (R13123, EC 2.1.1.387). Catalysed by 5-dehydro-6-demethoxy-6-hydroxyfumagillol O-methyltransferase: TrAFT101_006815 (36609029).
L-Methionine <=> S-Adenosyl-L-methionine. Orthophosphate + Diphosphate + S-Adenosyl-L-methionine <=> ATP + L-Methionine + H2O (R00177, EC 2.5.1.6). Catalysed by S-adenosylmethionine synthetase: ETH1 (36607226).
L-Aspartate 4-semialdehyde <=> (2S,4S)-4-Hydroxy-2,3,4,5-tetrahydrodipicolinate. L-Aspartate 4-semialdehyde + Pyruvate <=> (2S,4S)-4-Hydroxy-2,3,4,5-tetrahydrodipicolinate + H2O (R10147, EC 4.3.3.7). Catalysed by 4-hydroxy-tetrahydrodipicolinate synthase: TrAFT101_001868 (36617958).
L-Tryptophan <=> Tryptamine. L-Tryptophan <=> Tryptamine + CO2 (R00685, EC 4.1.1.105, 4.1.1.28). Catalysed by aromatic-L-amino-acid/L-tryptophan decarboxylase: TrAFT101_001387 (36607869).
Amylose <=> Starch (R02110, EC 2.4.1.18). Catalysed by 1,4-alpha-glucan branching enzyme: TrAFT101_010168 (36613751).
O-Acetyl-L-serine + Hydrogen sulfide <=> L-Cysteine. O-Acetyl-L-serine + Hydrogen sulfide <=> L-Cysteine + Acetate (R00897, EC 2.5.1.47). Catalysed by cysteine synthase: CYS12 (36608514), CYS17 (36611442), TrAFT101_008111 (36614931); O-acetylhomoserine/O-acetylserine sulfhydrylase: FUB7 (36607344), TrAFT101_004941 (36616628).
3-Dehydroshikimate <=> 3,4-Dihydroxybenzoate. 3-Dehydroshikimate <=> 3,4-Dihydroxybenzoate + H2O (R01627, EC 4.2.1.118). Catalysed by 3-dehydroshikimate dehydratase: TrAFT101_010368 (36609566).
L-Histidine => Hercynine. L-Histidine + 3 S-Adenosyl-L-methionine + H+ <=> Hercynine + 3 S-Adenosyl-L-homocysteine (R01169, EC 2.1.1.44). Catalysed by L-histidine Nalpha-methyltransferase / hercynylcysteine S-oxide synthase: EGT1 (36608283).
trans,trans-Farnesyl diphosphate <=> ditrans,polycis-Polyprenyl diphosphate. trans,trans-Farnesyl diphosphate + n Isopentenyl diphosphate <=> ditrans,polycis-Polyprenyl diphosphate + n Diphosphate (R05556, EC 2.5.1.87). Catalysed by ditrans,polycis-polyprenyl diphosphate synthase: TrAFT101_005124 (36618237); dehydrodolichyl diphosphate syntase complex subunit NUS1: TrAFT101_007130 (36609383).
trans,trans-Farnesyl diphosphate <=> S-Farnesyl protein. trans,trans-Farnesyl diphosphate + Protein-cysteine <=> S-Farnesyl protein + Diphosphate (R09844, EC 2.5.1.58). Catalysed by protein farnesyltransferase subunit beta: TrAFT101_002566 (36614383); protein farnesyltransferase/geranylgeranyltransferase type-1 subunit alpha: TrAFT101_008578 (36619289).
S-Farnesyl protein <=> Protein C-terminal S-farnesyl-L-cysteine. S-Farnesyl protein + H2O <=> Protein C-terminal S-farnesyl-L-cysteine + Peptide (R09845, EC 3.4.24.84). Catalysed by STE24 endopeptidase: TrAFT101_008561 (90966946); intramembrane prenyl-peptidase: TrAFT101_011366 (36611198).
Protein C-terminal S-farnesyl-L-cysteine <=> Protein C-terminal S-farnesyl-L-cysteine methyl ester. S-Adenosyl-L-methionine + Protein C-terminal S-farnesyl-L-cysteine <=> S-Adenosyl-L-homocysteine + Protein C-terminal S-farnesyl-L-cysteine methyl ester (R04496, EC 2.1.1.100). Catalysed by protein-S-isoprenylcysteine O-methyltransferase: TrAFT101_004268 (36607084).
Farnesylcysteine <=> 2-trans,6-trans-Farnesal. Farnesylcysteine + Oxygen + H2O <=> 2-trans,6-trans-Farnesal + L-Cysteine + Hydrogen peroxide (R09562, EC 1.8.3.5, 1.8.3.6). Catalysed by prenylcysteine oxidase / farnesylcysteine lyase: TrAFT101_003007 (36610072).
Lanosterol <=> 4,4-Dimethyl-5alpha-cholesta-8,14,24-trien-3beta-ol. Lanosterol + 6 Reduced ferredoxin + 6 H+ + 3 Oxygen <=> 4,4-Dimethyl-5alpha-cholesta-8,14,24-trien-3beta-ol + Formate + 6 Oxidized ferredoxin + 4 H2O (R12323, EC 1.14.15.36). Catalysed by sterol 14alpha-demethylase: CYP51.
Acyl-carrier protein + Malonyl-CoA <=> Malonyl-[acyl-carrier protein]. Malonyl-CoA + Acyl-carrier protein <=> CoA + Malonyl-[acyl-carrier protein] (R01626, EC 2.3.1.39). Catalysed by [acyl-carrier-protein] S-malonyltransferase: TrAFT101_006914 (90966774).
Acetyl-CoA + Oxaloacetate <=> Citrate. ATP + Citrate + CoA <=> ADP + Orthophosphate + Acetyl-CoA + Oxaloacetate (R00352, EC 2.3.3.8). Catalysed by ATP citrate (pro-S)-lyase: TrAFT101_003551 (36611501), TrAFT101_003548 (36615696).
Acetyl-CoA <=> Malonyl-CoA. ATP + Acetyl-CoA + HCO3- <=> ADP + Orthophosphate + Malonyl-CoA (R00742, EC 6.4.1.2). Catalysed by acetyl-CoA carboxylase / biotin carboxylase 1: CUT6 (36613097).
Acetaldehyde <=> Acetate. Acetaldehyde + NAD+ + H2O <=> Acetate + NADH + H+ (R00710, EC 1.2.1.3). Catalysed by aldehyde dehydrogenase (NAD+): TrAFT101_004281 (36607234), CLAH10 (36608699), TrAFT101_010791 (36610396), TrAFT101_011752 (36611815), TrAFT101_010722 (36612562), TrAFT101_009449 (36613996), TrAFT101_010820 (36619092).
Acetate <=> Acetyl-CoA. ATP + Acetate + CoA <=> AMP + Diphosphate + Acetyl-CoA (R00235, EC 6.2.1.1). Catalysed by acetyl-CoA synthetase: ACU5 (36607909), TrAFT101_011427 (36615289).
Propanoyl-CoA + Acetyl-CoA <=> 2-Methylacetoacetyl-CoA. Propanoyl-CoA + Acetyl-CoA <=> CoA + 2-Methylacetoacetyl-CoA (R00927, EC 2.3.1.16). Catalysed by acetyl-CoA acyltransferase 1: ACAA1A, TrAFT101_007742, TrAFT101_002916, TrAFT101_006741.
cis-beta-D-Glucosyl-2-hydroxycinnamate <=> cis-2-Hydroxycinnamate. cis-beta-D-Glucosyl-2-hydroxycinnamate + H2O <=> cis-2-Hydroxycinnamate + D-Glucose (R04998, EC 3.2.1.21). Catalysed by beta-glucosidase: TrAFT101_003163 (36616013), TrAFT101_004028 (36617598); beta-glucosidase: TrAFT101_003502 (36607361), TrAFT101_008571 (36608136), CEL3A (36609570), TrAFT101_000176 (36609574), TrAFT101_010577 (36609661), TrAFT101_002327 (36609818), TrAFT101_000083 (36611132), TrAFT101_001201 (36611674), CEL3B (36615258), TrAFT101_004386 (36617567), TrAFT101_002385 (36617793), TrAFT101_006425 (90966711).
Very-long-chain acyl-CoA + Malonyl-CoA <=> Very-long-chain 3-oxoacyl-CoA. Very-long-chain acyl-CoA + Malonyl-CoA <=> Very-long-chain 3-oxoacyl-CoA + CO2 + CoA (R10825, EC 2.3.1.199). Catalysed by fatty acid elongase 3: TrAFT101_008824 (36608110), TrAFT101_008166 (36610519), TrAFT101_005185 (36618990).
Malonyl-CoA <=> Dodecanoyl-[acyl-carrier protein]. Malonyl-CoA + Acetyl-CoA <=> Dodecanoyl-[acyl-carrier protein] (R11671). Catalysed by 3-oxoacyl-[acyl-carrier protein] reductase: TrAFT101_011249 (36610487), TrAFT101_009488 (36614864), TrAFT101_007963 (36615163), TrAFT101_002221 (36617993), TrAFT101_011389 (90967279); [acyl-carrier-protein] S-malonyltransferase: TrAFT101_006914.
4-Hydroxybenzoate + all-trans-Nonaprenyl diphosphate <=> 3-Nonaprenyl-4-hydroxybenzoate. all-trans-Nonaprenyl diphosphate + 4-Hydroxybenzoate <=> Diphosphate + 3-Nonaprenyl-4-hydroxybenzoate (R07273, EC 2.5.1.39). Catalysed by 4-hydroxybenzoate polyprenyltransferase: TrAFT101_007464.
L-Aspartate <=> Oxaloacetate. L-Aspartate + 2-Oxoglutarate <=> Oxaloacetate + L-Glutamate (R00355, EC 2.6.1.1). Catalysed by aspartate aminotransferase, cytoplasmic: TrAFT101_000910, TrAFT101_000049, TrAFT101_000112; aspartate aminotransferase, mitochondrial: GOT2.
Oxaloacetate <=> Phosphoenolpyruvate. ATP + Oxaloacetate <=> ADP + Phosphoenolpyruvate + CO2 (R00341, EC 4.1.1.49). Catalysed by phosphoenolpyruvate carboxykinase (ATP): ACU6 (36607727).
Pyruvate <=> Phosphoenolpyruvate. ATP + Pyruvate + H2O <=> AMP + Phosphoenolpyruvate + Orthophosphate (R00199, EC 2.7.9.2). Catalysed by pyruvate, water dikinase: TrAFT101_001425 (36614564).
Pyruvate <=> Phosphoenolpyruvate. ATP + Pyruvate <=> ADP + Phosphoenolpyruvate (R00200, EC 2.7.1.40). Catalysed by pyruvate kinase: PKI1 (36618497).
Pyruvate <=> Acetyl-CoA. Pyruvate + CoA + NAD+ <=> Acetyl-CoA + CO2 + NADH + H+ (R00209, EC 1.2.1.104). Catalysed by pyruvate dehydrogenase E1 component subunit alpha: PDA1 (36619428); pyruvate dehydrogenase E1 component subunit beta: PDB1 (36610593); dihydrolipoyl dehydrogenase: DLD1; pyruvate dehydrogenase E2 component (dihydrolipoyllysine-residue acetyltransferase): MRP3 (36607850).
4-Coumarate <=> 4-Hydroxystyrene. 4-Coumarate <=> 4-Hydroxystyrene + CO2 (R02952, EC 4.1.1.102). Catalysed by flavin prenyltransferase: PAD1.
Sinapyl alcohol <=> Syringyl lignin (R03919, EC 1.11.1.21). Catalysed by catalase-peroxidase: TrAFT101_006278 (36608483), KATG2 (36610975).
3,4-Dihydroxy-L-phenylalanine <=> Dopamine. 3,4-Dihydroxy-L-phenylalanine <=> Dopamine + CO2 (R02080, EC 4.1.1.28). Catalysed by aromatic-L-amino-acid/L-tryptophan decarboxylase: TrAFT101_001387.
Dopamine <=> 3,4-Dihydroxyphenylacetaldehyde. Dopamine + H2O + Oxygen <=> 3,4-Dihydroxyphenylacetaldehyde + Ammonia + Hydrogen peroxide (R04300, EC 1.4.3.21, 1.4.3.4). Catalysed by monoamine oxidase: TrAFT101_008401 (36608202), TrAFT101_002444 (36610047), TrAFT101_007399 (36615354); primary-amine oxidase: TrAFT101_009819 (36613830), TrAFT101_000360 (36615735), TrAFT101_006250 (36618221).
L-Tyrosine <=> 3,4-Dihydroxy-L-phenylalanine. L-Tyrosine + Oxygen <=> 3,4-Dihydroxy-L-phenylalanine + H2O (R00731, EC 1.14.18.1). Catalysed by tyrosinase: TrAFT101_010490 (36609524), TrAFT101_009492 (36612211), TrAFT101_007774 (36615182), TrAFT101_009487 (36616461).
L-Tyrosine <=> 3-(4-Hydroxyphenyl)pyruvate. L-Tyrosine + 2-Oxoglutarate <=> 3-(4-Hydroxyphenyl)pyruvate + L-Glutamate (R00734, EC 2.6.1.1, 2.6.1.5, 2.6.1.57, 2.6.1.9). Catalysed by histidinol-phosphate aminotransferase: TrAFT101_001127; aromatic amino acid aminotransferase I / 2-aminoadipate transaminase: TrAFT101_000440, TrAFT101_010894, TrAFT101_003401; aspartate aminotransferase, cytoplasmic: TrAFT101_000910, TrAFT101_000049, TrAFT101_000112; aspartate aminotransferase, mitochondrial: GOT2; bifunctional aspartate aminotransferase and glutamate/aspartate-prephenate aminotransferase: TrAFT101_009415.
L-Tyrosine <=> Tyramine. L-Tyrosine <=> Tyramine + CO2 (R00736, EC 4.1.1.28). Catalysed by aromatic-L-amino-acid/L-tryptophan decarboxylase: TrAFT101_001387.
Tyramine <=> Dopamine. Tyramine + Oxygen + NADH + H+ <=> Dopamine + NAD+ + H2O (R02383, EC 1.14.18.1). Catalysed by tyrosinase: TrAFT101_010490, TrAFT101_009492, TrAFT101_007774, TrAFT101_009487.
Coniferyl alcohol <=> Guaiacyl lignin (R02596, EC 1.11.1.21). Catalysed by catalase-peroxidase: TrAFT101_006278, KATG2.
4-Coumaryl alcohol <=> p-Hydroxyphenyl lignin (R04007, EC 1.11.1.21). Catalysed by catalase-peroxidase: TrAFT101_006278, KATG2.
Dimethylallyl diphosphate <=> tRNA containing 6-isopentenyladenosine. Dimethylallyl diphosphate + tRNA adenine <=> Diphosphate + tRNA containing 6-isopentenyladenosine (R01122, EC 2.5.1.75). Catalysed by tRNA dimethylallyltransferase: TrAFT101_008538 (36614957).
Menaquinone <=> Menaquinol. Menaquinone + H+ + NADH <=> Menaquinol + NAD+ (R02964, EC 1.6.5.2). Catalysed by NAD(P)H dehydrogenase (quinone): ALTA7 (36609268).
Phylloquinol <=> Phylloquinone. Phylloquinone + NADH + H+ <=> Phylloquinol + NAD+ (R03816, EC 1.6.5.2). Catalysed by NAD(P)H dehydrogenase (quinone): ALTA7.
Roquefortine D <=> Roquefortine C (R12440, EC 1.-.-.-). Catalysed by gliotoxin/aspirochlorine/mycotoxins biosynthesis cytochrome P450 monooxygenase: TrAFT101_008349 (36608151).
Histidyltryptophyldiketopiperazine <=> Dehydrohistidyltryptophyldiketopiperazine (R12438, EC 1.-.-.-). Catalysed by gliotoxin/aspirochlorine/mycotoxins biosynthesis cytochrome P450 monooxygenase: TrAFT101_008349.
L-Glutamate <=> 2-Oxoglutarate. 2 L-Glutamate + NAD+ <=> L-Glutamine + 2-Oxoglutarate + NADH + H+ (R00093, EC 1.4.1.14). Catalysed by glutamate synthase (NADH): GLT1 (36612333).
2-Oxoglutarate <=> (R)-2-Hydroxybutane-1,2,4-tricarboxylate. Acetyl-CoA + H2O + 2-Oxoglutarate <=> (R)-2-Hydroxybutane-1,2,4-tricarboxylate + CoA (R00271, EC 2.3.3.14). Catalysed by homocitrate synthase: LYS21 (36614917).
(R)-2-Hydroxybutane-1,2,4-tricarboxylate <=> (Z)-But-1-ene-1,2,4-tricarboxylate. (R)-2-Hydroxybutane-1,2,4-tricarboxylate <=> (Z)-But-1-ene-1,2,4-tricarboxylate + H2O (R03444, EC 4.2.1.-). Catalysed by homoaconitase: TrAFT101_006980 (90966786).
2-Oxoglutarate <=> Succinyl-CoA. 2-Oxoglutarate + CoA + NAD+ <=> Succinyl-CoA + CO2 + NADH + H+ (R08549, EC 1.2.1.105). Catalysed by 2-oxoglutarate dehydrogenase E1 component: KGD1 (36615376); dihydrolipoyl dehydrogenase: DLD1; 2-oxoglutarate dehydrogenase E2 component (dihydrolipoamide succinyltransferase): KGD2 (36617890).
L-Glutamate <=> L-Glutamyl 5-phosphate. ATP + L-Glutamate <=> ADP + L-Glutamyl 5-phosphate (R00239, EC 2.7.2.11). Catalysed by glutamate 5-kinase: TrAFT101_001777 (36610708).
L-Glutamate <=> N-Acetyl-L-glutamate. Acetyl-CoA + L-Glutamate <=> CoA + N-Acetyl-L-glutamate (R00259, EC 2.3.1.1). Catalysed by amino-acid N-acetyltransferase: TrAFT101_005179 (36608677); glutamate N-acetyltransferase / amino-acid N-acetyltransferase: TrAFT101_008375 (36610787).
N-Acetyl-L-glutamate <=> N-Acetyl-L-glutamate 5-phosphate. ATP + N-Acetyl-L-glutamate <=> ADP + N-Acetyl-L-glutamate 5-phosphate (R02649, EC 2.7.2.8). Catalysed by N-acetyl-gamma-glutamyl-phosphate reductase / acetylglutamate kinase: ARG6_3 (36616393), ARG6_1 (36618481).
Uroporphyrinogen I <=> Coproporphyrinogen I. Uroporphyrinogen I <=> Coproporphyrinogen I + 4 CO2 (R04972, EC 4.1.1.37). Catalysed by uroporphyrinogen decarboxylase: HEM12.
Coproporphyrinogen III <=> Coproporphyrin III. Coproporphyrinogen III + 3 Oxygen <=> Coproporphyrin III + 3 Hydrogen peroxide (R04178, EC 1.3.3.15). Catalysed by protoporphyrinogen/coproporphyrinogen III oxidase: TrAFT101_003455.
Heme <=> Heme O. Heme + H2O + trans,trans-Farnesyl diphosphate <=> Heme O + Diphosphate (R07411, EC 2.5.1.141). Catalysed by heme o synthase: COX10 (36617035).
Heme O <=> Heme A. Heme O + H2O + 2 Acceptor <=> Heme A + 2 Reduced acceptor (R07412, EC 1.17.99.9). Catalysed by heme a synthase: TrAFT101_002579 (36607729).
3-Phospho-D-glycerate <=> 3-Phospho-D-glyceroyl phosphate. ATP + 3-Phospho-D-glycerate <=> ADP + 3-Phospho-D-glyceroyl phosphate (R01512, EC 2.7.2.3). Catalysed by phosphoglycerate kinase: PGK1 (36610993).
3-Phospho-D-glycerate <=> 3-Phosphonooxypyruvate. 3-Phospho-D-glycerate + NAD+ <=> 3-Phosphonooxypyruvate + NADH + H+ (R01513, EC 1.1.1.95). Catalysed by D-3-phosphoglycerate dehydrogenase / 2-oxoglutarate reductase: TrAFT101_001493 (36608042), SER33 (36617340).
L-Serine <=> Pyruvate. L-Serine <=> Pyruvate + Ammonia (R00220, EC 4.3.1.17, 4.3.1.19). Catalysed by threonine dehydratase: TrAFT101_002170 (36617985), TrAFT101_005278 (36618505); L-serine/L-threonine ammonia-lyase: TrAFT101_008924 (36616229).
L-Serine <=> O-Phospho-L-serine. O-Phospho-L-serine + H2O <=> L-Serine + Orthophosphate (R00582, EC 3.1.3.3). Catalysed by phosphoserine phosphatase: TrAFT101_009913 (36608351).
O-Phospho-L-serine <=> 3-Phosphonooxypyruvate. O-Phospho-L-serine + 2-Oxoglutarate <=> 3-Phosphonooxypyruvate + L-Glutamate (R04173, EC 2.6.1.52). Catalysed by phosphoserine aminotransferase: TrAFT101_008669 (36610151).
L-Serine <=> L-Cysteine. L-Serine + Hydrogen sulfide <=> L-Cysteine + H2O (R00891, EC 4.2.1.22). Catalysed by cystathionine beta-synthase: TrAFT101_004498 (36607329).
L-Serine <=> L-Cystathionine. L-Serine + L-Homocysteine <=> L-Cystathionine + H2O (R01290, EC 4.2.1.22). Catalysed by cystathionine beta-synthase: TrAFT101_004498.
L-Cystathionine <=> L-Cysteine. L-Cystathionine + H2O <=> L-Cysteine + Ammonia + 2-Oxobutanoate (R01001, EC 4.4.1.1). Catalysed by cystathionine gamma-lyase: CYS3 (36617185).
L-Cystathionine <=> L-Homocysteine. L-Cystathionine + H2O <=> L-Homocysteine + Ammonia + Pyruvate (R01286, EC 4.4.1.13). Catalysed by cysteine-S-conjugate beta-lyase: MET2 (36617895).
2-Oxo-5-methylthiopentanoic acid <=> Homomethionine. 2-Oxo-5-methylthiopentanoic acid + L-Amino acid <=> Homomethionine + 2-Oxo acid (R08622, EC 2.6.1.-). Catalysed by branched-chain amino acid aminotransferase: TrAFT101_008350, TrAFT101_006290, TrAFT101_007810, BAT2.
L-Homocysteine <=> L-Methionine. 5-Methyltetrahydropteroyltri-L-glutamate + L-Homocysteine <=> Tetrahydropteroyltri-L-glutamate + L-Methionine (R04405, EC 2.1.1.14). Catalysed by 5-methyltetrahydropteroyltriglutamate--homocysteine methyltransferase: MET26 (36617650).
L-Homocysteine <=> L-Methionine. S-Methyl-L-methionine + L-Homocysteine <=> 2 L-Methionine (R11063, EC 2.1.1.10). Catalysed by homocysteine S-methyltransferase: TrAFT101_009785 (36616409).
2-Phospho-D-glycerate <=> Phosphoenolpyruvate. 2-Phospho-D-glycerate <=> Phosphoenolpyruvate + H2O (R00658, EC 4.2.1.11). Catalysed by enolase 1/2/3: TrAFT101_006446 (36611224), TrAFT101_007496 (36618350).
2-Phospho-D-glycerate <=> 3-Phospho-D-glycerate (R01518, EC 5.4.2.12). Catalysed by 2,3-bisphosphoglycerate-independent phosphoglycerate mutase: TrAFT101_003009 (36613329).
Ammonia <=> L-Glutamine. L-Glutamine + H2O <=> L-Glutamate + Ammonia (R00256, EC 6.3.5.5). Catalysed by carbamoyl-phosphate synthase large subunit: ARG4; carbamoyl-phosphate synthase small subunit: CPA1; carbamoyl-phosphate synthase / aspartate carbamoyltransferase: TrAFT101_001137.
L-Proline <=> (S)-1-Pyrroline-5-carboxylate. L-Proline + NAD+ <=> (S)-1-Pyrroline-5-carboxylate + NADH + H+ (R01248, EC 1.5.1.2). Catalysed by pyrroline-5-carboxylate reductase: TrAFT101_004064 (36607204), TrAFT101_000032 (36609846), TrAFT101_008102 (36610284).
L-Proline <=> (S)-1-Pyrroline-5-carboxylate. L-Proline + NADP+ <=> (S)-1-Pyrroline-5-carboxylate + NADPH + H+ (R01251, EC 1.5.1.2). Catalysed by pyrroline-5-carboxylate reductase: TrAFT101_004064, TrAFT101_000032, TrAFT101_008102.
ATP + Glycerol <=> ADP + sn-Glycerol 3-phosphate (R00847, EC 2.7.1.30). Catalysed by glycerol kinase: TrAFT101_006819 (36608947).
Links sn-Glycerol 3-phosphate and Glycerol. sn-Glycerol 3-phosphate + H2O <=> Glycerol + Orthophosphate (R00841, EC 3.1.3.21). Catalysed by glycerol-1-phosphatase: TrAFT101_003748 (36614103).
ATP + Glycerone <=> ADP + Glycerone phosphate (R01011, EC 2.7.1.29). Catalysed by triose/dihydroxyacetone kinase / FAD-AMP lyase (cyclizing): TrAFT101_006757 (36610331), TrAFT101_005690 (36612218), TrAFT101_012051 (36614887).
Links 1-Acylglycerol and Glycerol. 1-Acylglycerol + H2O <=> Glycerol + Fatty acid (R01351, EC 3.1.1.23). Catalysed by acylglycerol lipase: TrAFT101_009123 (36617333).
Links D-Glyceraldehyde and D-Glycerate. D-Glyceraldehyde + NAD+ + H2O <=> D-Glycerate + NADH + H+ (R01752, EC 1.2.1.3). Catalysed by aldehyde dehydrogenase (NAD+): TrAFT101_004281, CLAH10, TrAFT101_010791, TrAFT101_011752, TrAFT101_010722, TrAFT101_009449, TrAFT101_010820.
Links Triacylglycerol and 1,2-Diacyl-sn-glycerol. Triacylglycerol + H2O <=> 1,2-Diacyl-sn-glycerol + Fatty acid (R02250, EC 3.1.1.3). Catalysed by triacylglycerol lipase: TrAFT101_007302 (36612763); TAG lipase / steryl ester hydrolase / phospholipase A2 / LPA acyltransferase: TrAFT101_005467 (36617034); TAG lipase / lysophosphatidylethanolamine acyltransferase: TrAFT101_001611 (36616099); lipase ATG15: ATG15 (36616992).
1,2-Diacyl-sn-glycerol <=> Phosphatidate. Phosphatidate + H2O <=> 1,2-Diacyl-sn-glycerol + Orthophosphate (R02239, EC 3.1.3.4). Catalysed by phosphatidate phosphatase LPIN: TrAFT101_005779 (36608532); diacylglycerol diphosphate phosphatase / phosphatidate phosphatase: TrAFT101_006540 (36608942).
CDP-diacylglycerol <=> Phosphatidylserine. CDP-diacylglycerol + L-Serine <=> CMP + Phosphatidylserine (R01800, EC 2.7.8.8). Catalysed by CDP-diacylglycerol---serine O-phosphatidyltransferase: PPS1 (36607696).
Phosphatidylserine <=> Phosphatidylethanolamine. Phosphatidylserine <=> Phosphatidylethanolamine + CO2 (R02055, EC 4.1.1.65). Catalysed by phosphatidylserine decarboxylase: TrAFT101_010048 (36608436), TrAFT101_009144 (36609619), TrAFT101_007314 (36612761), TrAFT101_008201 (36616345).
Phosphatidylethanolamine <=> Phosphatidate. Phosphatidylethanolamine + H2O <=> Ethanolamine + Phosphatidate (R02051, EC 3.1.4.4). Catalysed by phospholipase D1/2: TrAFT101_001262 (36607487), TrAFT101_007105 (36611767), TrAFT101_000813 (36618835).
Phosphatidate <=> CDP-diacylglycerol. CTP + Phosphatidate <=> Diphosphate + CDP-diacylglycerol (R01799, EC 2.7.7.41). Catalysed by phosphatidate cytidylyltransferase: TrAFT101_006737 (36612499).
Phosphatidylcholine <=> Phosphatidate. Phosphatidylcholine + H2O <=> Phosphatidate + Choline (R01310, EC 3.1.4.4). Catalysed by phospholipase D1/2: TrAFT101_001262, TrAFT101_007105, TrAFT101_000813.
Phosphatidate <=> 1-Acyl-sn-glycerol 3-phosphate. Phosphatidate + CoA <=> 1-Acyl-sn-glycerol 3-phosphate + Acyl-CoA (R02241, EC 2.3.1.51). Catalysed by lysophosphatidate acyltransferase: TrAFT101_004333 (36610535); lysophospholipid acyltransferase: TrAFT101_012074 (36617447); TAG lipase / steryl ester hydrolase / phospholipase A2 / LPA acyltransferase: TrAFT101_005467; 1-acylglycerol-3-phosphate O-acyltransferase: TrAFT101_009233 (36609649).
Phosphatidylcholine <=> 1,2-Diacyl-sn-glycerol. Phosphatidylcholine + H2O <=> 1,2-Diacyl-sn-glycerol + Choline phosphate (R01312, EC 3.1.4.3). Catalysed by phospholipase C: TrAFT101_006828 (36608925).
Links 1,2-Diacyl-sn-glycerol and Triacylglycerol. Phospholipid + 1,2-Diacyl-sn-glycerol <=> Lysophospholipid + Triacylglycerol (R05333, EC 2.3.1.158). Catalysed by phospholipid:diacylglycerol acyltransferase: TrAFT101_003276 (36617887).
Links Triacylglycerol and 1,2-Diacyl-sn-glycerol. Triacylglycerol + CoA <=> 1,2-Diacyl-sn-glycerol + Acyl-CoA (R02251, EC 2.3.1.20). Catalysed by diacylglycerol O-acyltransferase 1: TrAFT101_004269 (36618798).
1,2-Diacyl-sn-glycerol <=> Phosphatidate. CTP + 1,2-Diacyl-sn-glycerol <=> CDP + Phosphatidate (R09944, EC 2.7.1.174). Catalysed by diacylglycerol kinase (CTP): TrAFT101_004213 (36618799).
Phosphatidylcholine <=> (9Z,12Z,15Z)-Octadecatrienoic acid. Phosphatidylcholine + H2O <=> 1-Acyl-sn-glycero-3-phosphocholine + (9Z,12Z,15Z)-Octadecatrienoic acid (R07859, EC 3.1.1.4). Catalysed by TAG lipase / steryl ester hydrolase / phospholipase A2 / LPA acyltransferase: TrAFT101_005467; cytosolic phospholipase A2: TrAFT101_001377 (36613410).
Phosphatidylethanolamine <=> 1,2-Diacyl-sn-glycerol. Phosphatidylethanolamine + H2O <=> 1,2-Diacyl-sn-glycerol + Ethanolamine phosphate (R02052, EC 3.1.4.3). Catalysed by phospholipase C: TrAFT101_006828.
Phosphatidylethanolamine <=> Phosphatidyl-N-methylethanolamine. S-Adenosyl-L-methionine + Phosphatidylethanolamine <=> S-Adenosyl-L-homocysteine + Phosphatidyl-N-methylethanolamine (R02056, EC 2.1.1.17). Catalysed by phosphatidylethanolamine/phosphatidyl-N-methylethanolamine N-methyltransferase: CHOL2 (36613230); phosphatidylethanolamine N-methyltransferase: CHO2 (36614275).
Phosphatidyl-N-methylethanolamine <=> Phosphatidyl-N-dimethylethanolamine. S-Adenosyl-L-methionine + Phosphatidyl-N-methylethanolamine <=> S-Adenosyl-L-homocysteine + Phosphatidyl-N-dimethylethanolamine (R03424, EC 2.1.1.71). Catalysed by phosphatidylethanolamine/phosphatidyl-N-methylethanolamine N-methyltransferase: CHOL2.
Phosphatidyl-N-dimethylethanolamine <=> Phosphatidylcholine. S-Adenosyl-L-methionine + Phosphatidyl-N-dimethylethanolamine <=> S-Adenosyl-L-homocysteine + Phosphatidylcholine (R01320, EC 2.1.1.71). Catalysed by phosphatidylethanolamine/phosphatidyl-N-methylethanolamine N-methyltransferase: CHOL2.
Phosphatidylethanolamine <=> 1,2-Diacyl-sn-glycerol. CDP-ethanolamine + 1,2-Diacyl-sn-glycerol <=> CMP + Phosphatidylethanolamine (R02057, EC 2.7.8.1). Catalysed by ethanolaminephosphotransferase: TrAFT101_000744 (36617719), TrAFT101_005907 (36618175).
ADP <=> ATP. ATP + NDP <=> ADP + Nucleoside triphosphate (R00331, EC 2.7.4.6). Catalysed by nucleoside-diphosphate kinase: NDK1 (36612041).
L-Ornithine <=> L-Glutamate 5-semialdehyde. L-Ornithine + 2-Oxoglutarate <=> L-Glutamate 5-semialdehyde + L-Glutamate (R00667, EC 2.6.1.13). Catalysed by ornithine--oxo-acid transaminase: TrAFT101_010004 (36608275).
L-Glutamate 5-semialdehyde <=> L-Glutamyl 5-phosphate. L-Glutamate 5-semialdehyde + Orthophosphate + NADP+ <=> L-Glutamyl 5-phosphate + NADPH + H+ (R03313, EC 1.2.1.41). Catalysed by glutamate-5-semialdehyde dehydrogenase: TrAFT101_002168 (36616193).
N-Acetyl-L-glutamate 5-semialdehyde <=> N-Acetyl-L-glutamate 5-phosphate. N-Acetyl-L-glutamate 5-semialdehyde + Orthophosphate + NADP+ <=> N-Acetyl-L-glutamate 5-phosphate + NADPH + H+ (R03443, EC 1.2.1.38). Catalysed by N-acetyl-gamma-glutamyl-phosphate reductase / acetylglutamate kinase: ARG6_3, ARG6_1.
L-Ornithine <=> Putrescine. L-Ornithine <=> Putrescine + CO2 (R00670, EC 4.1.1.17). Catalysed by ornithine decarboxylase: SPE1 (36608188).

This pathway is Biosynthesis of secondary metabolites - Trichoderma asperellum.
KEGG pathway tasp01110
